One subsystem of Generated by homology with MetaCyc database (JunGeng/Microbiota-D3), a genome-scale metabolic model of Collinsella aerofaciens ATCC 25986: 4 reactions and 4 genes.

reaction | equation | compartment | EC | gene rule | PMID
molybdopterin adenylyltransferase | ATP + molybdopterin + H+ -> molybdopterin adenine dinucleotide + diphosphate | system | 2.7.7.75 | GXM19_RS01605 [WP_006234134.1] | -
molybdopterin molybdotransferase | molybdate + molybdopterin adenine dinucleotide + H+ -> AMP + MoO2-molybdopterin cofactor + H2O | system | 2.10.1.1 | GXM19_RS01605 [WP_006234134.1] or GXM19_RS01600 [WP_006234135.1] | -
GTP 3',8'-cyclase | A(H2) + GTP + S-Adenosyl-L-methionine -> an oxidized electron carrier + 5'-deoxyadenosine + (8S)-3',8-cyclo-7,8-dihydroguanosine 5'-triphosphate + L-methionine + H+ | system | 4.1.99.22 | WP_040358885.1 | -
cyclic pyranopterin monophosphate synthase | (8S)-3',8-cyclo-7,8-dihydroguanosine 5'-triphosphate -> diphosphate + cyclic pyranopterin phosphate | system | 4.6.1.17 | WP_115596237.1 | -

Subsystem: molybdenum cofactor biosynthesis